Glycolysis / Gluconeogenesis in an organism or community that the file does not name
Subsystem of bin7.fa_assembly.RAST.mdl (vicru93/Community-scale-metabolic-modelling-in-AD), a genome-scale metabolic model of an organism or community that the file does not name. It holds 13 reactions and 30 genes.
The model file names no subsystems; reactions are grouped by the subsystem or pathway that their identifiers have in BiGG, VMH, KEGG or MetaCyc, so a group may be only a fragment of its pathway.

1. D-Glyceraldehyde-3-phosphate:NAD+ oxidoreductase(phosphorylating) (rxn00781_c0), EC 1.2.1.12, 1.2.1.59
   NAD + Phosphate + Glyceraldehyde3-phosphate <=> NADH + H+ + 1,3-Bisphospho-D-glycerate  (cytosol)
   Genes: bin7.fa_assembly.RAST.CDS.1968_mRNA and bin7.fa_assembly.RAST.CDS.1968

2. ATP:3-phospho-D-glycerate 1-phosphotransferase (rxn01100_c0), EC 2.7.2.3
   ATP + 3-Phosphoglycerate <=> ADP + 1,3-Bisphospho-D-glycerate  (cytosol)
   Genes: bin7.fa_assembly.RAST.CDS.1967 and bin7.fa_assembly.RAST.CDS.1967_mRNA

3. D-glyceraldehyde-3-phosphate aldose-ketose-isomerase (rxn00747_c0), EC 5.3.1.1
   Glyceraldehyde3-phosphate <=> Glycerone-phosphate  (cytosol)
   Genes: bin7.fa_assembly.RAST.CDS.1966_mRNA and bin7.fa_assembly.RAST.CDS.1966

4. 2-Phospho-D-glycerate 2,3-phosphomutase (rxn01106_c0), EC 5.4.2.1, 5.4.2.11, 5.4.2.12
   2-Phospho-D-glycerate <=> 3-Phosphoglycerate  (cytosol)
   Genes: bin7.fa_assembly.RAST.CDS.1965 and bin7.fa_assembly.RAST.CDS.1574 and bin7.fa_assembly.RAST.CDS.1965_mRNA and bin7.fa_assembly.RAST.CDS.1574_mRNA

5. Ethanol:NAD+ oxidoreductase (rxn00543_c0), EC 1.1.1.1, 1.1.1.71
   NAD + Ethanol <=> NADH + H+ + Acetaldehyde  (cytosol)
   Genes: bin7.fa_assembly.RAST.CDS.1777_mRNA and bin7.fa_assembly.RAST.CDS.1777

6. Acetaldehyde:NAD+ oxidoreductase (rxn00506_c0), EC 1.2.1.5, 1.2.1.3
   H2O + NAD + Acetaldehyde => NADH + Acetate + 2 H+  (cytosol)
   Genes: bin7.fa_assembly.RAST.CDS.1778_mRNA and bin7.fa_assembly.RAST.CDS.1778

7. Acetaldehyde:NADP+ oxidoreductase (rxn00507_c0), EC 1.2.1.4, 1.2.1.5, 1.2.1.3
   H2O + NADP + Acetaldehyde => NADPH + Acetate + 2 H+  (cytosol)
   Genes: bin7.fa_assembly.RAST.CDS.627 and bin7.fa_assembly.RAST.CDS.627_mRNA

8. 2-phospho-D-glycerate hydro-lyase (phosphoenolpyruvate-forming) (rxn00459_c0), EC 4.2.1.11
   2-Phospho-D-glycerate <=> H2O + Phosphoenolpyruvate  (cytosol)
   Genes: bin7.fa_assembly.RAST.CDS.1575 and bin7.fa_assembly.RAST.CDS.1575_mRNA

9. ATP:pyruvate 2-O-phosphotransferase (rxn00148_c0), EC 2.7.1.40
   ADP + Phosphoenolpyruvate + H+ => ATP + Pyruvate  (cytosol)
   Genes: bin7.fa_assembly.RAST.CDS.994_mRNA and bin7.fa_assembly.RAST.CDS.994

10. pyruvate:ferredoxin 2-oxidoreductase (CoA-acetylating) (rxn13974_c0), EC 1.2.7.1, 1.2.7.-
   CoA + Pyruvate + 2 Oxidizedferredoxin => CO2 + Acetyl-CoA + H+ + 2 Reducedferredoxin  (cytosol)
   Genes: (bin7.fa_assembly.RAST.CDS.1326_mRNA and bin7.fa_assembly.RAST.CDS.1328_mRNA and bin7.fa_assembly.RAST.CDS.1329 and bin7.fa_assembly.RAST.CDS.1329_mRNA and bin7.fa_assembly.RAST.CDS.1326 and bin7.fa_assembly.RAST.CDS.1328) or bin7.fa_assembly.RAST.CDS.245

11. D-glucose-6-phosphate aldose-ketose-isomerase (rxn00558_c0), EC 5.3.1.9
   D-glucose-6-phosphate <=> D-fructose-6-phosphate  (cytosol)
   Genes: bin7.fa_assembly.RAST.CDS.1134

12. ATP:alpha-D-glucose 6-phosphotransferase (rxn15249_c0), EC 2.7.1.2, 2.7.1.1
   ATP + ALPHA-D-GLUCOSE <=> ADP + H+ + 6-O-phosphonato-alpha-D-glucopyranose  (cytosol)
   Genes: bin7.fa_assembly.RAST.CDS.1135_mRNA and bin7.fa_assembly.RAST.CDS.1135

13. alpha-D-Glucose 1-phosphate 1,6-phosphomutase (rxn00704_c0), EC 5.4.2.2, 5.4.2.5
   D-glucose-6-phosphate => Glucose-1-phosphate  (cytosol)

Genes: bin7.fa_assembly.RAST.CDS.994_mRNA, bin7.fa_assembly.RAST.CDS.994, bin7.fa_assembly.RAST.CDS.1968_mRNA, bin7.fa_assembly.RAST.CDS.1968, bin7.fa_assembly.RAST.CDS.1778_mRNA, bin7.fa_assembly.RAST.CDS.1778, bin7.fa_assembly.RAST.CDS.1966_mRNA, bin7.fa_assembly.RAST.CDS.1966, bin7.fa_assembly.RAST.CDS.1967, bin7.fa_assembly.RAST.CDS.1967_mRNA, bin7.fa_assembly.RAST.CDS.1965, bin7.fa_assembly.RAST.CDS.1574, bin7.fa_assembly.RAST.CDS.1965_mRNA, bin7.fa_assembly.RAST.CDS.1574_mRNA, bin7.fa_assembly.RAST.CDS.1777_mRNA, bin7.fa_assembly.RAST.CDS.1777, bin7.fa_assembly.RAST.CDS.1575, bin7.fa_assembly.RAST.CDS.1575_mRNA, bin7.fa_assembly.RAST.CDS.1134, bin7.fa_assembly.RAST.CDS.627, bin7.fa_assembly.RAST.CDS.627_mRNA, bin7.fa_assembly.RAST.CDS.1326_mRNA, bin7.fa_assembly.RAST.CDS.1328_mRNA, bin7.fa_assembly.RAST.CDS.1329, bin7.fa_assembly.RAST.CDS.1329_mRNA, bin7.fa_assembly.RAST.CDS.1326, bin7.fa_assembly.RAST.CDS.1328, bin7.fa_assembly.RAST.CDS.245, bin7.fa_assembly.RAST.CDS.1135_mRNA, bin7.fa_assembly.RAST.CDS.1135